Peptidoglycan biosynthesis in Acetobacter aceti
Subsystem of Acetobacter_aceti_SEED_model (sandialabs/RetSynth), a genome-scale metabolic model of Acetobacter aceti. It holds 3 reactions.
The model file names no subsystems; reactions are grouped by the subsystem or pathway that their identifiers have in BiGG, VMH, KEGG or MetaCyc, so a group may be only a fragment of its pathway.

1. Undecaprenyl-diphosphate phosphohydrolase, EC 3.6.1.27
   Bactoprenyl diphosphate + H2O → H+ + Phosphate + Undecaprenylphosphate  (cytosol_0)
   Genes: unknown gene

2. UDPMurAc(oyl-L-Ala-D-gamma-Glu-L-Lys-D-Ala-D-Ala):undecaprenyl-, EC 2.7.8.13
   UDP-N-acetylmuramoyl-L-alanyl-D-glutamyl-6-carboxy-L-lysyl-D-alanyl- D-alanine + Undecaprenylphosphate → Undecaprenyl-diphospho-N-acetylmuramoyl-L-alanyl-D-glutamyl-meso-2-6-diaminopimeloyl-D-alanyl-D-alanine + UMP  (cytosol_0)
   Genes: unknown gene

3. UDP-N-acetylglucosamine-N-acetylmuramyl-(pentapeptide)pyrophosphoryl-undecaprenol N-acetylglucosamine transferase, EC 2.4.1.227
   Undecaprenyl-diphospho-N-acetylmuramoyl-L-alanyl-D-glutamyl-meso-2-6-diaminopimeloyl-D-alanyl-D-alanine + UDP-N-acetylglucosamine → UDP + Undecaprenyl-diphospho-N-acetylmuramoyl--N-acetylglucosamine-L-ala-D-glu-meso-2-6-diaminopimeloyl-D-ala-D-ala  (cytosol_0)
   Genes: unknown gene